One subsystem of SRR9222310.asm1 (Gibbons-Lab/2021_microbiome_course_data), a genome-scale metabolic model of an organism or community that the file does not name: 13 reactions and 7 genes.
The model file names no subsystems; reactions are grouped by the subsystem or pathway that their identifiers have in BiGG, VMH, KEGG or MetaCyc, so a group may be only a fragment of its pathway.

reaction | equation | compartment | EC | gene rule | PMID
DGTP:pyruvate 2-O-phosphotransferase, cytosol | DGDP + H+ + Phosphoenolpyruvate → DGTP + Pyruvate | cytosol | 2.7.1.40 | k141_68_474 | -
ANTDR | ATP + Reduced FMN → DATP + FMN C17H19N4O9P + H2O | cytosol | - | k141_49_64 | -
AP3S | ADP + ATP + 4 H+ → P1,P3-Bis(5-adenosyl) triphosphate + Diphosphate | cytosol | - | k141_68_328 | -
TPHAP | H2O + P1,P3-Bis(5-adenosyl) triphosphate → ADP + AMP + 5 H+ | cytosol | - | - | -
ATAH_1 | Allantoate + H2O ⇌ (-)-Ureidoglycolate + Urea | cytosol | - | - | -
Deoxyguanosine kinase | ATP + Deoxyguanosine → ADP + DGMP + H+ | cytosol | 2.7.1.113, 2.7.1.145, 2.7.1.74 | k141_33_121 | -
GDPDPKE | ATP + GTP + 6 H+ → AMP + PppGpp | cytosol | - | k141_33_105 or k141_47_31 | -
GDTPR | H2O + PppGpp → 8 H+ + Phosphate + Guanosine 3',5'-bis(diphosphate) | cytosol | - | k141_33_105 | -
PPGPPDPE | H2O + PppGpp → GTP + 7 H+ + Diphosphate | cytosol | - | k141_47_31 | -
Nucleoside diphosphate kinase  ATPIDP | ATP + IDP ⇌ ADP + ITP | cytosol | 2.7.4.6 | k141_71_88 | -
R1PI | 2-Deoxy-D-ribose 1-phosphate + 2 H+ ⇌ 2-deoxy-alpha-D-ribose 1-phosphate | cytosol | - | - | -
RNTR2_2 | Reduced FMN + GTP → DGTP + FMN C17H19N4O9P + H2O | cytosol | - | k141_49_64 | -
DATP:pyruvate O2-phosphotransferase Purine metabolism EC:2.7.1.40 | DADP + H+ + Phosphoenolpyruvate → DATP + Pyruvate | cytosol | 2.7.1.40 | k141_68_474 | -

Genes: k141_68_474, k141_49_64, k141_68_328, k141_33_121, k141_33_105, k141_47_31, k141_71_88

Subsystem: Purine metabolism